One subsystem of clo.ace.001 (qks1lver/mass), a genome-scale metabolic model of Clostridium acetobutylicum ATCC 824: 20 reactions and 16 genes.

reaction | equation | compartment | EC | gene rule | PMID
phosphopyruvate hydratase | 2-Phospho-D-glycerate <-> H2O + Phosphoenolpyruvate | cytoplasm | 4.2.1.11 | CAC0713 | -
pyruvate kinase | ADP + 0.9 H+ + Phosphoenolpyruvate -> ATP + Pyruvate | cytoplasm | 2.7.1.40 | CAC0518|CAC1036 | -
pyruvate decarboxylase | Pyruvate + H+ + Thiamin diphosphate -> CO2 + 2-(alpha-Hydroxyethyl)thiamine diphosphate | cytoplasm | 4.1.1.1 | CAP0025 | -
L-lactate dehydrogenase | Pyruvate + H+ + NADH -> NAD+ + (S)-Lactate | cytoplasm | 1.1.1.27 | CAC0267|CAC3552 | -
alcohol dehydrogenase | NAD+ + Ethanol <-> H+ + Acetaldehyde + NADH | cytoplasm | 1.1.1.1 | CAC3375|CAP0035|CAP0162 | -
pyruvate decarboxylase | Acetaldehyde + Thiamin diphosphate -> 2-(alpha-Hydroxyethyl)thiamine diphosphate | cytoplasm | 4.1.1.1 | CAP0025 | -
glyceraldehyde-3-phosphate dehydrogenase (phosphorylating)|glyceraldehyde-3-phosphate dehydrogenase (NADP+) (phosphorylating)| | Orthophosphate + NAD+ + D-Glyceraldehyde 3-phosphate -> 1.32 H+ + NADH + 3-Phospho-D-glyceroyl phosphate | cytoplasm | 1.2.1.12, 1.2.1.13, 1.2.1.59 | CAC0709 | -
phosphoglycerate kinase | ATP + 0.13 H+ + 3-Phospho-D-glycerate <-> ADP + 3-Phospho-D-glyceroyl phosphate | cytoplasm | 2.7.2.3 | CAC0710 | -
acylphosphatase | H2O + 3-Phospho-D-glyceroyl phosphate -> Orthophosphate + 0.66 H+ + 3-Phospho-D-glycerate | cytoplasm | 3.6.1.7 | CAC2830 | -
phosphoglycerate mutase|Unassigned | 0.14 H+ + 2-Phospho-D-glycerate <-> 3-Phospho-D-glycerate | cytoplasm | 5.4.2.1, 5.4.2.4, 5.4.2.1 | CAC0167|CAC0712|CAC2741|CAC3021 | -
aldose 1-epimerase | (2R,3S,4R,5R)-2,3,4,5,6-pentahydroxyhexanal <-> beta-D-Glucose | cytoplasm | 5.1.3.3 | CAC1349 | -
hexokinase|Unassigned | ATP + beta-D-Glucose -> ADP + 0.84 H+ + beta-D-Glucose 6-phosphate | cytoplasm | 2.7.1.1, 2.7.1.2, 2.7.1.2 | CAC2613 | -
glucose-6-phosphate 1-epimerase|glucose-6-phosphate isomerase | D-Glucose 6-phosphate <-> beta-D-Glucose 6-phosphate | cytoplasm | 5.1.3.15, 5.3.1.9 | CAC2680 | -
glucose-6-phosphate isomerase | beta-D-Glucose 6-phosphate <-> D-Fructose 6-phosphate | cytoplasm | 5.3.1.9 | CAC2680 | -
glucose-6-phosphate isomerase | D-Glucose 6-phosphate <-> D-Fructose 6-phosphate | cytoplasm | 5.3.1.9 | CAC2680 | -
6-phospho-beta-glucosidase | H2O + Arbutin 6-phosphate <-> beta-D-Glucose 6-phosphate + p-Benzenediol | cytoplasm | 3.2.1.86 | CAC0743|CAC1408|CAC3426 | -
6-phospho-beta-glucosidase | H2O + Salicin 6-phosphate <-> beta-D-Glucose 6-phosphate + Salicyl alcohol | cytoplasm | 3.2.1.86 | CAC0743|CAC1408|CAC3426 | -
protein-Npi-phosphohistidine---sugar phosphotransferase | Protein N(pi)-phospho-L-histidine + Salicin <-> Protein histidine + Salicin 6-phosphate | cytoplasm | 2.7.1.69 | CAC0570|CAC1354|CAC2995|CAC3427 | -
protein-Npi-phosphohistidine---sugar phosphotransferase | Protein N(pi)-phospho-L-histidine + Arbutin <-> Protein histidine + Arbutin 6-phosphate | cytoplasm | 2.7.1.69 | CAC0532|CAC0570|CAC1354|CAC2995|CAC3427 | -
aldehyde ferredoxin oxidoreductase | H2O + D-Glyceraldehyde 3-phosphate + Oxidized ferredoxin -> 2.98 H+ + 3-Phospho-D-glycerate + Reduced ferredoxin | cytoplasm | 1.2.7.5 | CAC2018 | -

Genes: CAP0025, CAC0518|CAC1036, CAC0713, CAC0267|CAC3552, CAC3375|CAP0035|CAP0162, CAC0709, CAC0710, CAC2830, CAC0167|CAC0712|CAC2741|CAC3021, CAC2613, CAC1349, CAC2680, CAC0570|CAC1354|CAC2995|CAC3427, CAC0532|CAC0570|CAC1354|CAC2995|CAC3427, CAC0743|CAC1408|CAC3426, CAC2018

Subsystem: Glycolysis/Gluconeogenesis